Arachidonic acid metabolism - Shewanella baltica OS678
KEGG pathway sbt00590
Organism: Shewanella baltica OS678 (Prokaryotes > Bacteria > other Gammaproteobacteria > Shewanella)
Projected from a reference pathway through KEGG orthologs, so not all of it need apply to this organism.
Class: Metabolism > Lipid metabolism

Reactions
Phosphatidylcholine <=> Arachidonate. Phosphatidylcholine + H2O <=> 1-Acyl-sn-glycero-3-phosphocholine + Arachidonate (R01317, EC 3.1.1.4). Catalysed by phospholipase A1/A2: Sbal678_0987.
Leukotriene A4 => Leukotriene B4. Leukotriene A4 + H2O <=> Leukotriene B4 (R03057, EC 3.3.2.6). Catalysed by leukotriene-A4 hydrolase: Sbal678_2708, Sbal678_1441.
